One subsystem of AGORA2 Enterococcus faecalis S613, a genome-scale metabolic model of Enterococcus faecalis S613, version 2.01: 10 reactions and 19 genes.

reaction | equation | compartment | EC | gene rule | PMID
tRNA uracil 4-sulfurtransferase | Adenylyl-[ThiS protein] + S-sulfanylcysteine-[IscS protein] + NADPH <=> AMP + HS-[IscS protein] + NADP+ + Thiocarboxy-[ThiS protein] | cytosol | - | 699185.3.1775_15.peg | -
thiazole phosphate synthesis | ATP + L-cysteine + 1-deoxy-D-xylulose 5-phosphate + L-tyrosine => 4-Hydroxy-benzyl alcohol + 4-Methyl-5-(2-phosphoethyl)-thiazole + L-alanine + AMP + CO2 + H2O + H+ + Diphosphate | cytosol | - | unknown genes and (WP_002368984.1 or HMPREF9376_RS11370 or HMPREF9376_RS05575 or WP_002360007.1 or WP_002356959.1) | -
thiamine-phosphate diphosphorylase | 2-Methyl-4-amino-5-hydroxymethylpyrimidine diphosphate + 4-Methyl-5-(2-phosphoethyl)-thiazole + H+ => Diphosphate + Thiamin monophosphate | cytosol | 2.5.1.3 | HMPREF9376_RS11260 | -
thiamine-phosphate kinase | ATP + Thiamin monophosphate => ADP + Thiamine diphosphate | cytosol | 2.7.4.16 | WP_002355777.1 or HMPREF9376_RS14000 | -
Thiamine-phosphate diphosphorylase | 2-Methyl-4-amino-5-hydroxymethylpyrimidine diphosphate + 4-Methyl-5-[2-(phosphonooxy)ethyl]-1,3-thiazole-2-carboxylate + 2 H+ <=> CO2 + Diphosphate + Thiamin monophosphate | cytosol | - | 699185.3.1466_5.peg | -
Thiamin Pyrophosphokinase (Ec 2.7.6.2) | ATP + Thiamin => AMP + H+ + Thiamine diphosphate | cytosol | 2.7.6.2 | HMPREF9376_RS15565 | -
thiaminase | H2O + Thiamin => 4-Amino-5-hydroxymethyl-2-methylpyrimidine + 4-Methyl-5-(2-hydroxyethyl)-thiazole + H+ | cytosol | 3.5.99.2 | HMPREF9376_RS04645 or (HMPREF9376_RS15765 or WP_002355352.1 or HMPREF9376_RS14370) | -
hydroxymethylpyrimidine kinase (ATP) | 4-Amino-5-hydroxymethyl-2-methylpyrimidine + ATP => 4-Amino-2-methyl-5-phosphomethylpyrimidine + ADP + H+ | cytosol | 2.7.1.49 | HMPREF9376_RS11255 | -
phosphomethylpyrimidine kinase | 4-Amino-2-methyl-5-phosphomethylpyrimidine + ATP => 2-Methyl-4-amino-5-hydroxymethylpyrimidine diphosphate + ADP | cytosol | 2.7.4.7 | 699185.3.1465_18.peg | -
hydroxyethylthiazole kinase | 4-Methyl-5-(2-hydroxyethyl)-thiazole + ATP => 4-Methyl-5-(2-phosphoethyl)-thiazole + ADP + H+ | cytosol | 2.7.1.50 | WP_002368793.1 or HMPREF9376_RS11265 | -

Genes: WP_002368793.1, HMPREF9376_RS11265, HMPREF9376_RS11255, 699185.3.1465_18.peg, 699185.3.1775_15.peg, WP_002368984.1, HMPREF9376_RS11370, HMPREF9376_RS05575, WP_002360007.1, WP_002356959.1, HMPREF9376_RS15565, HMPREF9376_RS04645, HMPREF9376_RS15765, WP_002355352.1, HMPREF9376_RS14370, WP_002355777.1, HMPREF9376_RS14000, HMPREF9376_RS11260, 699185.3.1466_5.peg

Subsystem: Thiamine metabolism